One subsystem of SRR9221937.asm1 (Gibbons-Lab/2021_microbiome_course_data), a genome-scale metabolic model of an organism or community that the file does not name: 9 reactions and 15 genes.
The model file names no subsystems; reactions are grouped by the subsystem or pathway that their identifiers have in BiGG, VMH, KEGG or MetaCyc, so a group may be only a fragment of its pathway.

1. 3-hydroxyacyl-CoA dehydratase (3-hydroxyisobutyryl-CoA) (mitochondria), EC 4.2.1.17
   2-Methylprop-2-enoyl-CoA + H2O → (S)-3-Hydroxyisobutyryl-CoA  (cytosol)
   Genes: k141_237_23
   Rhea 31175, 31176; KEGG R04224; MetaNetX MNXR138263

2. 2 Methylprop 2 enoyl CoA  2 Methylbut 2 enoyl CoA, EC 4.2.1.17
   Trans-2-Methylbut-2-enoyl-CoA + H2O → (S)-3-Hydroxy-2-methylbutyryl-CoA  (cytosol)
   Genes: k141_237_23
   Rhea 31119, 31120; KEGG R04204; MetaNetX MNXR97894

3. 3 hydroxyacyl CoA dehydrogenase  2 Methylacetoacetyl CoA, EC 1.1.1.178, 1.1.1.35
   (S)-3-Hydroxy-2-methylbutyryl-CoA + NAD+ ⇌ 2-Methyl-3-acetoacetyl-CoA + H+ + NADH  (cytosol)
   Genes: k141_135_12 or k141_213_16 or k141_237_24 or k141_97_15
   Rhea 13281, 13282; KEGG R04203; MetaNetX MNXR100550

4. 2-Methylacetyl-CoA thiolase, EC 2.3.1.16, 2.3.1.9
   2-Methyl-3-acetoacetyl-CoA + CoA → Acetyl-CoA + Propanoyl-CoA  (cytosol)
   Genes: k141_167_17 or k141_97_19 or k141_98_7
   Rhea 30719, 30720; KEGG R00927; MetaNetX MNXR95195

5. Methylcrotonoyl-CoA carboxylase, EC 6.4.1.4
   3-Methylbut-2-enoyl-CoA + ATP + Bicarbonate → 3-Methylglutaconyl-CoA + ADP + H+ + Phosphate  (cytosol)
   Genes: k141_213_10 and k141_230_10
   KEGG R04138; MetaNetX MNXR101411

6. Methylglutaconyl-CoA hydratase, EC 4.2.1.18
   3-Methylglutaconyl-CoA + H2O ⇌ Hydroxymethylglutaryl CoA  (cytosol)
   MetaNetX MNXR101513

7. 2-oxoisovalerate dehydrogenase (acylating; 4-methyl-2-oxopentaoate), EC 1.2.1.25
   4-Methyl-2-oxopentanoate + CoA + NAD+ ⇌ CO2 + Isovaleryl-CoA + NADH  (cytosol)
   Genes: k141_242_5 or (k141_242_5 and k141_46_48) or (k141_46_47 and k141_46_48) or (k141_242_5 and k141_46_47 and k141_46_48) or (k141_46_46 and k141_46_47 and k141_46_48 and k141_46_49)
   Rhea 25177, 25178; KEGG R01651; MetaNetX MNXR102172

8. 2-oxoisovalerate dehydrogenase (acylating; 3-methyl-2-oxobutanoate), EC 1.2.1.25
   3-Methyl-2-oxobutanoate + CoA + NAD+ → CO2 + Isobutyryl-CoA + NADH  (cytosol)
   Genes: k141_242_5 or (k141_242_5 and k141_46_48) or (k141_46_47 and k141_46_48) or (k141_242_5 and k141_46_47 and k141_46_48) or (k141_46_46 and k141_46_47 and k141_46_48 and k141_46_49)
   Rhea 13997, 13998; KEGG R01210; MetaNetX MNXR102173

9. 2-oxoisovalerate dehydrogenase (acylating; 3-methyl-2-oxopentanoate), EC 1.2.1.25
   (S)-3-Methyl-2-oxopentanoate + CoA + NAD+ → 2-Methylbutanoyl-CoA + CO2 + NADH  (cytosol)
   Genes: k141_242_5 or (k141_242_5 and k141_46_48) or (k141_46_47 and k141_46_48) or (k141_242_5 and k141_46_47 and k141_46_48) or (k141_46_46 and k141_46_47 and k141_46_48 and k141_46_49)
   Rhea 30907, 30908; MetaNetX MNXR102174

Subsystem: Valine, leucine and isoleucine degradation